One subsystem of 1650661.0 (lanl/friendlyNets), a genome-scale metabolic model of Clostridium phoceensis: 10 reactions and 7 genes.
The model file names no subsystems; reactions are grouped by the subsystem or pathway that their identifiers have in BiGG, VMH, KEGG or MetaCyc, so a group may be only a fragment of its pathway.

1. Nicotinamide ribonucleotide phosphohydrolase, EC 3.1.3.5
   Nicotinamide ribonucleotide + H2O -> N-Ribosylnicotinamide + Phosphate  (cytosol)
   Genes: WP_077138684.1

2. N-Ribosylnicotinamide:orthophosphate ribosyltransferase, EC 2.4.2.1
   Phosphate + N-Ribosylnicotinamide <-> Nicotinamide + H+ + Ribose 1-phosphate  (cytosol)
   Genes: WP_050623314.1

3. Nicotinate D-ribonucleoside:orthophosphate ribosyltransferase, EC 2.4.2.1
   Phosphate + Nicotinate D-ribonucleoside <-> H+ + Niacin + Ribose 1-phosphate  (cytosol)
   Genes: WP_050623314.1

4. nicotinic acid mononucleotide pyrophosphorylase, EC 2.4.2.11, 6.3.4.21
   Niacin + H2O + ATP + PRPP -> ADP + Phosphate + PPi + H+ + Nicotinate ribonucleotide  (cytosol)
   Genes: WP_050623093.1

5. Nicotinate D-ribonucleotide phosphohydrolase, EC 3.1.3.5
   Nicotinate ribonucleotide + H2O -> Nicotinate D-ribonucleoside + Phosphate  (cytosol)
   Genes: WP_077138684.1 or WP_050623496.1

6. Nicotinamide-D-ribonucleotide amidohydrolase, EC 3.5.1.42
   H2O + Nicotinamide ribonucleotide <-> NH3 + Nicotinate ribonucleotide  (cytosol)
   Genes: WP_050623372.1

7. Nicotinate D-ribonucleotide:diphosphate phosphoribosyltransferase, EC 2.4.2.11
   PPi + Nicotinate ribonucleotide <-> PRPP + Niacin  (cytosol)
   Genes: WP_050623093.1

8. ATP:NAD+ 2'-phosphotransferase, EC 2.7.1.23
   ATP + NAD -> NADP + ADP + H+  (cytosol)
   Genes: WP_050624613.1

9. deamido-NAD+:ammonia ligase (AMP-forming), EC 6.3.1.5, 6.3.5.1
   Deamido-NAD + ATP + NH3 -> NAD + PPi + AMP + 2 H+  (cytosol)
   Genes: WP_050623244.1

10. NADP+ 2'-phosphohydrolase, EC 3.1.3.-, 3.1.3.2
   H2O + NADP -> NAD + Phosphate  (cytosol)

Genes: WP_077138684.1, WP_050623496.1, WP_050623372.1, WP_050623314.1, WP_050623093.1, WP_050624613.1, WP_050623244.1

Subsystem: Nicotinate and nicotinamide metabolism